Biosynthesis of amino acids - Pectobacterium carotovorum subsp. carotovorum PCC21
KEGG pathway pcc01230
Organism: Pectobacterium carotovorum subsp. carotovorum PCC21 (Prokaryotes > Bacteria > Enterobacteria > Pectobacterium)
Derived from the reference map by orthology, which does not show that the pathway is active here.
Class: Pathway map

[Valine/isoleucine biosynthesis, pyruvate => valine / 2-oxobutanoate => isoleucine (module M00019, complete in this genome)]
1. Pyruvate => (S)-2-Acetolactate. (S)-2-Acetolactate + CO2 <=> 2 Pyruvate (R00226, EC 2.2.1.6). Catalysed by acetolactate synthase I/II/III large subunit: PCC21_006500, PCC21_036000, PCC21_036220, PCC21_040120; acetolactate synthase I/III small subunit: PCC21_035990, PCC21_036230; acetolactate synthase II small subunit: PCC21_040110.
2. (S)-2-Acetolactate <=> 3-Hydroxy-3-methyl-2-oxobutanoic acid (R05071, EC 1.1.1.86). Catalysed by ketol-acid reductoisomerase: PCC21_040000.
3. 3-Hydroxy-3-methyl-2-oxobutanoic acid => (R)-2,3-Dihydroxy-3-methylbutanoate. (R)-2,3-Dihydroxy-3-methylbutanoate + NADP+ <=> 3-Hydroxy-3-methyl-2-oxobutanoic acid + NADPH + H+ (R04440, EC 1.1.1.86). Catalysed by ketol-acid reductoisomerase: PCC21_040000.
  Alternative to steps 2-3: (S)-2-Acetolactate => (R)-2,3-Dihydroxy-3-methylbutanoate. (R)-2,3-Dihydroxy-3-methylbutanoate + NADP+ <=> (S)-2-Acetolactate + NADPH + H+ (R04439, EC 1.1.1.86). Catalysed by ketol-acid reductoisomerase: PCC21_040000.
4. (R)-2,3-Dihydroxy-3-methylbutanoate => 3-Methyl-2-oxobutanoic acid. (R)-2,3-Dihydroxy-3-methylbutanoate <=> 3-Methyl-2-oxobutanoic acid + H2O (R04441, EC 4.2.1.9). Catalysed by dihydroxy-acid dehydratase: PCC21_040090.
5. 3-Methyl-2-oxobutanoic acid <=> L-Valine. L-Valine + 2-Oxoglutarate <=> 3-Methyl-2-oxobutanoic acid + L-Glutamate (R01214, EC 2.6.1.42). Catalysed by branched-chain amino acid aminotransferase: PCC21_027620, PCC21_040100.
6. New starting compound: 2-Oxobutanoate => (S)-2-Aceto-2-hydroxybutanoate. Pyruvate + 2-Oxobutanoate <=> (S)-2-Aceto-2-hydroxybutanoate + CO2 (R08648, EC 2.2.1.6). Catalysed by acetolactate synthase I/II/III large subunit: PCC21_006500, PCC21_036000, PCC21_036220, PCC21_040120; acetolactate synthase I/III small subunit: PCC21_035990, PCC21_036230; acetolactate synthase II small subunit: PCC21_040110.
7. (S)-2-Aceto-2-hydroxybutanoate <=> (R)-3-Hydroxy-3-methyl-2-oxopentanoate (R05069, EC 1.1.1.86). Catalysed by ketol-acid reductoisomerase: PCC21_040000.
8. (R)-3-Hydroxy-3-methyl-2-oxopentanoate => (R)-2,3-Dihydroxy-3-methylpentanoate. (R)-2,3-Dihydroxy-3-methylpentanoate + NADP+ <=> (R)-3-Hydroxy-3-methyl-2-oxopentanoate + NADPH + H+ (R05068, EC 1.1.1.86). Catalysed by ketol-acid reductoisomerase: PCC21_040000.
9. (R)-2,3-Dihydroxy-3-methylpentanoate => (S)-3-Methyl-2-oxopentanoic acid. (R)-2,3-Dihydroxy-3-methylpentanoate <=> (S)-3-Methyl-2-oxopentanoic acid + H2O (R05070, EC 4.2.1.9). Catalysed by dihydroxy-acid dehydratase: PCC21_040090.
10. (S)-3-Methyl-2-oxopentanoic acid <=> L-Isoleucine. L-Isoleucine + 2-Oxoglutarate <=> (S)-3-Methyl-2-oxopentanoic acid + L-Glutamate (R02199, EC 2.6.1.42). Catalysed by branched-chain amino acid aminotransferase: PCC21_027620, PCC21_040100.

[Lysine biosynthesis, succinyl-DAP pathway, aspartate => lysine (module M00016, complete in this genome)]
1. L-Aspartate => 4-Phospho-L-aspartate. ATP + L-Aspartate <=> ADP + 4-Phospho-L-aspartate (R00480, EC 2.7.2.4). Catalysed by aspartate kinase: PCC21_037580; bifunctional aspartokinase / homoserine dehydrogenase 1: PCC21_036640; bifunctional aspartokinase / homoserine dehydrogenase 2: PCC21_040340.
2. 4-Phospho-L-aspartate => L-Aspartate 4-semialdehyde. L-Aspartate 4-semialdehyde + Orthophosphate + NADP+ <=> 4-Phospho-L-aspartate + NADPH + H+ (R02291, EC 1.2.1.11). Catalysed by aspartate-semialdehyde dehydrogenase: PCC21_039320.
3. L-Aspartate 4-semialdehyde => (2S,4S)-4-Hydroxy-2,3,4,5-tetrahydrodipicolinate. L-Aspartate 4-semialdehyde + Pyruvate <=> (2S,4S)-4-Hydroxy-2,3,4,5-tetrahydrodipicolinate + H2O (R10147, EC 4.3.3.7). Catalysed by 4-hydroxy-tetrahydrodipicolinate synthase: PCC21_009450, PCC21_011700, PCC21_035320, PCC21_041900.
4. (2S,4S)-4-Hydroxy-2,3,4,5-tetrahydrodipicolinate => 2,3,4,5-Tetrahydrodipicolinate. 2,3,4,5-Tetrahydrodipicolinate + NAD+ + H2O <=> (2S,4S)-4-Hydroxy-2,3,4,5-tetrahydrodipicolinate + NADH + H+ (R04198, EC 1.17.1.8). Catalysed by 4-hydroxy-tetrahydrodipicolinate reductase: PCC21_036450. Alternatively: 2,3,4,5-Tetrahydrodipicolinate + NADP+ + H2O <=> (2S,4S)-4-Hydroxy-2,3,4,5-tetrahydrodipicolinate + NADPH + H+ (R04199, EC 1.17.1.8). Catalysed by 4-hydroxy-tetrahydrodipicolinate reductase: PCC21_036450.
5. 2,3,4,5-Tetrahydrodipicolinate => N-Succinyl-2-L-amino-6-oxoheptanedioate. Succinyl-CoA + 2,3,4,5-Tetrahydrodipicolinate + H2O <=> CoA + N-Succinyl-2-L-amino-6-oxoheptanedioate (R04365, EC 2.3.1.117). Catalysed by 2,3,4,5-tetrahydropyridine-2,6-dicarboxylate N-succinyltransferase: PCC21_009710.
6. N-Succinyl-2-L-amino-6-oxoheptanedioate => N-Succinyl-LL-2,6-diaminoheptanedioate. N-Succinyl-LL-2,6-diaminoheptanedioate + 2-Oxoglutarate <=> N-Succinyl-2-L-amino-6-oxoheptanedioate + L-Glutamate (R04475, EC 2.6.1.17). Catalysed by acetylornithine/N-succinyldiaminopimelate aminotransferase: PCC21_038450.
7. N-Succinyl-LL-2,6-diaminoheptanedioate => LL-2,6-Diaminoheptanedioate. N-Succinyl-LL-2,6-diaminoheptanedioate + H2O <=> Succinate + LL-2,6-Diaminoheptanedioate (R02734, EC 3.5.1.18). Catalysed by succinyl-diaminopimelate desuccinylase: PCC21_011930.
8. LL-2,6-Diaminoheptanedioate <=> meso-2,6-Diaminoheptanedioate (R02735, EC 5.1.1.7). Catalysed by diaminopimelate epimerase: PCC21_039610.
9. meso-2,6-Diaminoheptanedioate => L-Lysine. meso-2,6-Diaminoheptanedioate <=> L-Lysine + CO2 (R00451, EC 4.1.1.20). Catalysed by diaminopimelate decarboxylase: PCC21_034760, PCC21_038960.

[Methionine biosynthesis, aspartate => homoserine => methionine (module M00017, complete in this genome)]
1. L-Aspartate => 4-Phospho-L-aspartate. Reaction R00480 (PCC21_037580, PCC21_036640, PCC21_040340), as in step 1 of module M00016.
2. 4-Phospho-L-aspartate => L-Aspartate 4-semialdehyde. Reaction R02291 (PCC21_039320), as in step 2 of module M00016.
3. L-Aspartate 4-semialdehyde => L-Homoserine. L-Homoserine + NAD+ <=> L-Aspartate 4-semialdehyde + NADH + H+ (R01773, EC 1.1.1.3). Catalysed by bifunctional aspartokinase / homoserine dehydrogenase 1: PCC21_036640; bifunctional aspartokinase / homoserine dehydrogenase 2: PCC21_040340. Alternatively: L-Homoserine + NADP+ <=> L-Aspartate 4-semialdehyde + NADPH + H+ (R01775, EC 1.1.1.3). Catalysed by bifunctional aspartokinase / homoserine dehydrogenase 1: PCC21_036640; bifunctional aspartokinase / homoserine dehydrogenase 2: PCC21_040340.
4. L-Homoserine => O-Succinyl-L-homoserine. Succinyl-CoA + L-Homoserine <=> CoA + O-Succinyl-L-homoserine (R01777, EC 2.3.1.46). Catalysed by homoserine O-acetyltransferase/O-succinyltransferase: PCC21_003970; homoserine O-succinyltransferase/O-acetyltransferase: PCC21_037700.
5. O-Succinyl-L-homoserine => L-Cystathionine. O-Succinyl-L-homoserine + L-Cysteine <=> L-Cystathionine + Succinate (R03260, EC 2.5.1.48). Catalysed by cystathionine gamma-synthase: PCC21_040350.
6. From the product of step 3: L-Homoserine => O-Phospho-L-homoserine. ATP + L-Homoserine <=> ADP + O-Phospho-L-homoserine (R01771, EC 2.7.1.39). Catalysed by homoserine kinase: PCC21_036630.
7. O-Phospho-L-homoserine => L-Cystathionine. Reaction R13363. No gene is listed for this step.
8. L-Cystathionine => L-Homocysteine. L-Cystathionine + H2O <=> L-Homocysteine + Ammonia + Pyruvate (R01286, EC 4.4.1.13). Catalysed by cysteine-S-conjugate beta-lyase: PCC21_003560.
9. L-Homocysteine => L-Methionine. 5-Methyltetrahydrofolate + L-Homocysteine <=> Tetrahydrofolate + L-Methionine (R00946, EC 2.1.1.13). Catalysed by 5-methyltetrahydrofolate--homocysteine methyltransferase: PCC21_037650. Alternatively: 5-Methyltetrahydropteroyltri-L-glutamate + L-Homocysteine <=> Tetrahydropteroyltri-L-glutamate + L-Methionine (R04405, EC 2.1.1.14). Catalysed by 5-methyltetrahydropteroyltriglutamate--homocysteine methyltransferase: PCC21_001670, PCC21_014840.

[Histidine biosynthesis, PRPP => histidine (module M00026, complete in this genome)]
1. 5-Phospho-alpha-D-ribose 1-diphosphate => 1-(5-Phospho-D-ribosyl)-ATP. 1-(5-Phospho-D-ribosyl)-ATP + Diphosphate <=> ATP + 5-Phospho-alpha-D-ribose 1-diphosphate (R01071, EC 2.4.2.17). Catalysed by ATP phosphoribosyltransferase: PCC21_017520.
2. 1-(5-Phospho-D-ribosyl)-ATP => Phosphoribosyl-AMP. 1-(5-Phospho-D-ribosyl)-ATP + H2O <=> Phosphoribosyl-AMP + Diphosphate (R04035, EC 3.6.1.31). Catalysed by phosphoribosyl-AMP cyclohydrolase / phosphoribosyl-ATP pyrophosphohydrolase: PCC21_017450.
3. Phosphoribosyl-AMP => 5-(5-Phospho-D-ribosylaminoformimino)-1-(5-phosphoribosyl)-imidazole-4-carboxamide. Phosphoribosyl-AMP + H2O <=> 5-(5-Phospho-D-ribosylaminoformimino)-1-(5-phosphoribosyl)-imidazole-4-carboxamide (R04037, EC 3.5.4.19). Catalysed by phosphoribosyl-AMP cyclohydrolase / phosphoribosyl-ATP pyrophosphohydrolase: PCC21_017450.
4. 5-(5-Phospho-D-ribosylaminoformimino)-1-(5-phosphoribosyl)-imidazole-4-carboxamide <=> N-(5'-Phospho-D-1'-ribulosylformimino)-5-amino-1-(5''-phospho-D-ribosyl)-4-imidazolecarboxamide (R04640, EC 5.3.1.16). Catalysed by phosphoribosylformimino-5-aminoimidazole carboxamide ribotide isomerase: PCC21_017470.
5. N-(5'-Phospho-D-1'-ribulosylformimino)-5-amino-1-(5''-phospho-D-ribosyl)-4-imidazolecarboxamide => D-erythro-1-(Imidazol-4-yl)glycerol 3-phosphate. N-(5'-Phospho-D-1'-ribulosylformimino)-5-amino-1-(5''-phospho-D-ribosyl)-4-imidazolecarboxamide + L-Glutamine <=> D-erythro-1-(Imidazol-4-yl)glycerol 3-phosphate + 1-(5'-Phosphoribosyl)-5-amino-4-imidazolecarboxamide + L-Glutamate (R04558, EC 4.3.2.10). Catalysed by imidazole glycerol-phosphate synthase subunit HisF: PCC21_017460; imidazole glycerol-phosphate synthase subunit HisH: PCC21_017480.
6. D-erythro-1-(Imidazol-4-yl)glycerol 3-phosphate => 3-(Imidazol-4-yl)-2-oxopropyl phosphate. D-erythro-1-(Imidazol-4-yl)glycerol 3-phosphate <=> 3-(Imidazol-4-yl)-2-oxopropyl phosphate + H2O (R03457, EC 4.2.1.19). Catalysed by imidazoleglycerol-phosphate dehydratase / histidinol-phosphatase: PCC21_017490.
7. 3-(Imidazol-4-yl)-2-oxopropyl phosphate => L-Histidinol phosphate. L-Histidinol phosphate + 2-Oxoglutarate <=> 3-(Imidazol-4-yl)-2-oxopropyl phosphate + L-Glutamate (R03243, EC 2.6.1.9). Catalysed by histidinol-phosphate aminotransferase: PCC21_017500, PCC21_021100.
8. L-Histidinol phosphate => L-Histidinol. L-Histidinol phosphate + H2O <=> L-Histidinol + Orthophosphate (R03013, EC 3.1.3.15). Catalysed by imidazoleglycerol-phosphate dehydratase / histidinol-phosphatase: PCC21_017490; histidinol-phosphatase: PCC21_022160.
9. L-Histidinol => L-Histidinal. L-Histidinol + NAD+ <=> L-Histidinal + NADH + H+ (R03012, EC 1.1.1.23). Catalysed by histidinol dehydrogenase: PCC21_017510.
10. L-Histidinal => L-Histidine. L-Histidinal + H2O + NAD+ <=> L-Histidine + NADH + H+ (R01163, EC 1.1.1.23). Catalysed by histidinol dehydrogenase: PCC21_017510.

[Shikimate pathway, phosphoenolpyruvate + erythrose-4P => chorismate (module M00022, complete in this genome)]
1. Phosphoenolpyruvate + D-Erythrose 4-phosphate => 2-Dehydro-3-deoxy-D-arabino-heptonate 7-phosphate. Phosphoenolpyruvate + D-Erythrose 4-phosphate + H2O <=> 2-Dehydro-3-deoxy-D-arabino-heptonate 7-phosphate + Orthophosphate (R01826, EC 2.5.1.54). Catalysed by 3-deoxy-7-phosphoheptulonate synthase: PCC21_012900, PCC21_025670, PCC21_031840.
2. 2-Dehydro-3-deoxy-D-arabino-heptonate 7-phosphate => 3-Dehydroquinate. 2-Dehydro-3-deoxy-D-arabino-heptonate 7-phosphate <=> 3-Dehydroquinate + Orthophosphate (R03083, EC 4.2.3.4). Catalysed by 3-dehydroquinate synthase: PCC21_038750.
3. 3-Dehydroquinate => 3-Dehydroshikimate. 3-Dehydroquinate <=> 3-Dehydroshikimate + H2O (R03084, EC 4.2.1.10). Catalysed by 3-dehydroquinate dehydratase II: PCC21_002570.
4. 3-Dehydroshikimate => Shikimate. Shikimate + NADP+ <=> 3-Dehydroshikimate + NADPH + H+ (R02413, EC 1.1.1.25). Catalysed by shikimate dehydrogenase: PCC21_037730.
5. Shikimate => Shikimate 3-phosphate. ATP + Shikimate <=> ADP + Shikimate 3-phosphate (R02412, EC 2.7.1.71). Catalysed by shikimate kinase: PCC21_010310, PCC21_038760.
6. Shikimate 3-phosphate => 5-O-(1-Carboxyvinyl)-3-phosphoshikimate. Phosphoenolpyruvate + Shikimate 3-phosphate <=> Orthophosphate + 5-O-(1-Carboxyvinyl)-3-phosphoshikimate (R03460, EC 2.5.1.19). Catalysed by 3-phosphoshikimate 1-carboxyvinyltransferase: PCC21_017400.
7. 5-O-(1-Carboxyvinyl)-3-phosphoshikimate => Chorismate. 5-O-(1-Carboxyvinyl)-3-phosphoshikimate <=> Chorismate + Orthophosphate (R01714, EC 4.2.3.5). Catalysed by chorismate synthase: PCC21_028810.

[Tryptophan biosynthesis, chorismate => tryptophan (module M00023, complete in this genome)]
1. Chorismate => Anthranilate. Chorismate + Ammonia <=> Anthranilate + Pyruvate + H2O (R00985, EC 4.1.3.27). Catalysed by anthranilate synthase component I: PCC21_020650; anthranilate synthase component II: PCC21_020640. Alternatively: Chorismate + L-Glutamine <=> Anthranilate + Pyruvate + L-Glutamate (R00986, EC 4.1.3.27). Catalysed by anthranilate synthase component I: PCC21_020650; anthranilate synthase component II: PCC21_020640.
2. Anthranilate => N-(5-Phospho-D-ribosyl)anthranilate. N-(5-Phospho-D-ribosyl)anthranilate + Diphosphate <=> Anthranilate + 5-Phospho-alpha-D-ribose 1-diphosphate (R01073, EC 2.4.2.18). Catalysed by anthranilate phosphoribosyltransferase: PCC21_020630.
3. N-(5-Phospho-D-ribosyl)anthranilate <=> 1-(2-Carboxyphenylamino)-1-deoxy-D-ribulose 5-phosphate (R03509, EC 5.3.1.24). Catalysed by indole-3-glycerol phosphate synthase / phosphoribosylanthranilate isomerase: PCC21_020620.
4. 1-(2-Carboxyphenylamino)-1-deoxy-D-ribulose 5-phosphate => Indoleglycerol phosphate. 1-(2-Carboxyphenylamino)-1-deoxy-D-ribulose 5-phosphate <=> Indoleglycerol phosphate + CO2 + H2O (R03508, EC 4.1.1.48). Catalysed by indole-3-glycerol phosphate synthase / phosphoribosylanthranilate isomerase: PCC21_020620.
5. Indoleglycerol phosphate => L-Tryptophan. L-Serine + Indoleglycerol phosphate <=> L-Tryptophan + D-Glyceraldehyde 3-phosphate + H2O (R02722, EC 4.2.1.20). Catalysed by tryptophan synthase alpha chain: PCC21_020600; tryptophan synthase beta chain: PCC21_020610.

[Glycolysis, core module involving three-carbon compounds (module M00002, complete in this genome)]
1. Glycerone phosphate <=> D-Glyceraldehyde 3-phosphate. D-Glyceraldehyde 3-phosphate <=> Glycerone phosphate (R01015, EC 5.3.1.1). Catalysed by triosephosphate isomerase (TIM): PCC21_007720, PCC21_040560.
2. D-Glyceraldehyde 3-phosphate <=> 3-Phospho-D-glyceroyl phosphate. D-Glyceraldehyde 3-phosphate + Orthophosphate + NAD+ <=> 3-Phospho-D-glyceroyl phosphate + NADH + H+ (R01061, EC 1.2.1.12). Catalysed by glyceraldehyde 3-phosphate dehydrogenase (phosphorylating): PCC21_020260.
3. 3-Phospho-D-glyceroyl phosphate <=> 3-Phospho-D-glycerate. ATP + 3-Phospho-D-glycerate <=> ADP + 3-Phospho-D-glyceroyl phosphate (R01512, EC 2.7.2.3). Catalysed by phosphoglycerate kinase: PCC21_036870.
4. 3-Phospho-D-glycerate <=> 2-Phospho-D-glycerate. 2-Phospho-D-glycerate <=> 3-Phospho-D-glycerate (R01518, EC 5.4.2.11). Catalysed by 2,3-bisphosphoglycerate-dependent phosphoglycerate mutase: PCC21_012910; 2,3-bisphosphoglycerate-dependent phosphoglycerate mutase: PCC21_036700.
5. 2-Phospho-D-glycerate <=> Phosphoenolpyruvate. 2-Phospho-D-glycerate <=> Phosphoenolpyruvate + H2O (R00658, EC 4.2.1.11). Catalysed by enolase 1/2/3: PCC21_033900.
6. Phosphoenolpyruvate => Pyruvate. ATP + Pyruvate <=> ADP + Phosphoenolpyruvate (R00200, EC 2.7.1.40). Catalysed by pyruvate kinase: PCC21_018370, PCC21_025500.

[Ornithine biosynthesis, glutamate => ornithine (module M00028, complete in this genome)]
1. L-Glutamate => N-Acetyl-L-glutamate. Acetyl-CoA + L-Glutamate <=> CoA + N-Acetyl-L-glutamate (R00259, EC 2.3.1.1). Catalysed by amino-acid N-acetyltransferase: PCC21_009420.
2. N-Acetyl-L-glutamate => N-Acetyl-L-glutamate 5-phosphate. ATP + N-Acetyl-L-glutamate <=> ADP + N-Acetyl-L-glutamate 5-phosphate (R02649, EC 2.7.2.8). Catalysed by acetylglutamate kinase: PCC21_001790.
3. N-Acetyl-L-glutamate 5-phosphate => N-Acetyl-L-glutamate 5-semialdehyde. N-Acetyl-L-glutamate 5-semialdehyde + Orthophosphate + NADP+ <=> N-Acetyl-L-glutamate 5-phosphate + NADPH + H+ (R03443, EC 1.2.1.38). Catalysed by N-acetyl-gamma-glutamyl-phosphate reductase: PCC21_001780.
4. N-Acetyl-L-glutamate 5-semialdehyde => N-Acetylornithine. N-Acetylornithine + 2-Oxoglutarate <=> N-Acetyl-L-glutamate 5-semialdehyde + L-Glutamate (R02283, EC 2.6.1.11). Catalysed by acetylornithine/N-succinyldiaminopimelate aminotransferase: PCC21_038450.
5. N-Acetylornithine => L-Ornithine. N-Acetylornithine + H2O <=> Acetate + L-Ornithine (R00669, EC 3.5.1.16). Catalysed by acetylornithine deacetylase: PCC21_001770.

[Pentose phosphate pathway, non-oxidative phase, fructose-6P => ribose-5P (module M00007, complete in this genome)]
1. D-Fructose 6-phosphate + D-Glyceraldehyde 3-phosphate <=> D-Erythrose 4-phosphate + D-Xylulose 5-phosphate (R01067, EC 2.2.1.1). Catalysed by transketolase: PCC21_007660, PCC21_021970, PCC21_021980, PCC21_024690, PCC21_024700, PCC21_036890.
2. D-Erythrose 4-phosphate + D-Fructose 6-phosphate <=> Sedoheptulose 7-phosphate + D-Glyceraldehyde 3-phosphate. Sedoheptulose 7-phosphate + D-Glyceraldehyde 3-phosphate <=> D-Erythrose 4-phosphate + D-Fructose 6-phosphate (R08575, EC 2.2.1.2). Catalysed by transaldolase: PCC21_007670, PCC21_036600.
3. Sedoheptulose 7-phosphate + D-Glyceraldehyde 3-phosphate <=> D-Ribose 5-phosphate + D-Xylulose 5-phosphate (R01641, EC 2.2.1.1). Catalysed by transketolase: PCC21_007660, PCC21_021970, PCC21_021980, PCC21_024690, PCC21_024700, PCC21_036890.
4. D-Xylulose 5-phosphate <=> D-Ribulose 5-phosphate. D-Ribulose 5-phosphate <=> D-Xylulose 5-phosphate (R01529, EC 5.1.3.1). Catalysed by ribulose-phosphate 3-epimerase: PCC21_038720.
5. D-Ribulose 5-phosphate <=> D-Ribose 5-phosphate. D-Ribose 5-phosphate <=> D-Ribulose 5-phosphate (R01056, EC 5.3.1.6). Catalysed by ribose 5-phosphate isomerase A: PCC21_036810; ribose 5-phosphate isomerase B: PCC21_007680.

[Serine biosynthesis, glycerate-3P => serine (module M00020, complete in this genome)]
1. 3-Phospho-D-glycerate <=> 3-Phosphonooxypyruvate. 3-Phospho-D-glycerate + NAD+ <=> 3-Phosphonooxypyruvate + NADH + H+ (R01513, EC 1.1.1.95). Catalysed by D-3-phosphoglycerate dehydrogenase / 2-oxoglutarate reductase: PCC21_027870, PCC21_036790.
2. 3-Phosphonooxypyruvate <=> O-Phospho-L-serine. O-Phospho-L-serine + 2-Oxoglutarate <=> 3-Phosphonooxypyruvate + L-Glutamate (R04173, EC 2.6.1.52). Catalysed by phosphoserine aminotransferase: PCC21_017390.
3. O-Phospho-L-serine => L-Serine. O-Phospho-L-serine + H2O <=> L-Serine + Orthophosphate (R00582, EC 3.1.3.3). Catalysed by phosphoserine phosphatase: PCC21_004810.

[Phenylalanine biosynthesis, chorismate => phenylpyruvate => phenylalanine (module M00024, complete in this genome)]
1. Chorismate <=> Prephenate (R01715, EC 5.4.99.5). Catalysed by chorismate mutase: PCC21_013550; chorismate mutase / prephenate dehydratase: PCC21_031820; chorismate mutase / prephenate dehydrogenase: PCC21_031830.
2. Prephenate => Phenylpyruvate. Prephenate <=> Phenylpyruvate + H2O + CO2 (R01373, EC 4.2.1.51). Catalysed by chorismate mutase / prephenate dehydratase: PCC21_031820.
3. Phenylpyruvate => L-Phenylalanine. L-Phenylalanine + 2-Oxoglutarate <=> Phenylpyruvate + L-Glutamate (R00694, EC 2.6.1.1, 2.6.1.57, 2.6.1.9). Catalysed by aspartate aminotransferase: PCC21_017900; histidinol-phosphate aminotransferase: PCC21_017500, PCC21_021100; aromatic-amino-acid transaminase: PCC21_034940.

[Tyrosine biosynthesis, chorismate => HPP => tyrosine (module M00025, complete in this genome)]
1. Chorismate => Prephenate. Reaction R01715 (PCC21_013550, PCC21_031820, PCC21_031830), as in step 1 of module M00024.
2. Prephenate => 3-(4-Hydroxyphenyl)pyruvate. Prephenate + NAD+ <=> 3-(4-Hydroxyphenyl)pyruvate + CO2 + NADH + H+ (R01728, EC 1.3.1.12). Catalysed by chorismate mutase / prephenate dehydrogenase: PCC21_031830.
3. 3-(4-Hydroxyphenyl)pyruvate => L-Tyrosine. L-Tyrosine + 2-Oxoglutarate <=> 3-(4-Hydroxyphenyl)pyruvate + L-Glutamate (R00734, EC 2.6.1.1, 2.6.1.57, 2.6.1.9). Catalysed by aspartate aminotransferase: PCC21_017900; histidinol-phosphate aminotransferase: PCC21_017500, PCC21_021100; aromatic-amino-acid transaminase: PCC21_034940.

[Citrate cycle, first carbon oxidation, oxaloacetate => 2-oxoglutarate (module M00010, complete in this genome)]
1. Oxaloacetate + Acetyl-CoA => Citrate. Citrate + CoA <=> Acetyl-CoA + H2O + Oxaloacetate (R00351, EC 2.3.3.1). Catalysed by citrate synthase: PCC21_012640, PCC21_039040.
2. Citrate => Isocitrate. Citrate <=> cis-Aconitate + H2O (R01325, EC 4.2.1.3). Catalysed by aconitate hydratase: PCC21_024780; aconitate hydratase 2 / 2-methylisocitrate dehydratase: PCC21_035470. Then: Isocitrate <=> cis-Aconitate + H2O (R01900, EC 4.2.1.3). Catalysed by aconitate hydratase: PCC21_024780; aconitate hydratase 2 / 2-methylisocitrate dehydratase: PCC21_035470. Alternatively: Citrate <=> Isocitrate (R01324, EC 4.2.1.3). Catalysed by aconitate hydratase: PCC21_024780; aconitate hydratase 2 / 2-methylisocitrate dehydratase: PCC21_035470.
3. Isocitrate => 2-Oxoglutarate. Isocitrate + NADP+ <=> Oxalosuccinate + NADPH + H+ (R01899, EC 1.1.1.42). Catalysed by isocitrate dehydrogenase: PCC21_019330. Then: Oxalosuccinate <=> 2-Oxoglutarate + CO2 (R00268, EC 1.1.1.42). Catalysed by isocitrate dehydrogenase: PCC21_019330. Alternatively: Isocitrate + NADP+ <=> 2-Oxoglutarate + CO2 + NADPH + H+ (R00267, EC 1.1.1.42). Catalysed by isocitrate dehydrogenase: PCC21_019330.

[Proline biosynthesis, glutamate => proline (module M00015, complete in this genome)]
1. L-Glutamate => L-Glutamyl 5-phosphate. ATP + L-Glutamate <=> ADP + L-Glutamyl 5-phosphate (R00239, EC 2.7.2.11). Catalysed by glutamate 5-kinase: PCC21_032780.
2. L-Glutamyl 5-phosphate => L-Glutamate 5-semialdehyde. L-Glutamate 5-semialdehyde + Orthophosphate + NADP+ <=> L-Glutamyl 5-phosphate + NADPH + H+ (R03313, EC 1.2.1.41). Catalysed by glutamate-5-semialdehyde dehydrogenase: PCC21_032770.
3. L-Glutamate 5-semialdehyde => (S)-1-Pyrroline-5-carboxylate. L-Glutamate 5-semialdehyde <=> (S)-1-Pyrroline-5-carboxylate + H2O (R03314). Non-enzymatic.
4. (S)-1-Pyrroline-5-carboxylate => L-Proline. L-Proline + NADP+ <=> (S)-1-Pyrroline-5-carboxylate + NADPH + H+ (R01251, EC 1.5.1.2). Catalysed by pyrroline-5-carboxylate reductase: PCC21_034550.

[Arginine biosynthesis, ornithine => arginine (module M00844, complete in this genome)]
1. Carbamoyl phosphate + L-Ornithine => L-Citrulline. Carbamoyl phosphate + L-Ornithine <=> Orthophosphate + L-Citrulline (R01398, EC 2.1.3.3). Catalysed by ornithine carbamoyltransferase: PCC21_003920.
2. L-Citrulline + L-Aspartate => N-(L-Arginino)succinate. ATP + L-Citrulline + L-Aspartate <=> AMP + Diphosphate + N-(L-Arginino)succinate (R01954, EC 6.3.4.5). Catalysed by argininosuccinate synthase: PCC21_000930.
3. N-(L-Arginino)succinate => L-Arginine + Fumarate. N-(L-Arginino)succinate <=> Fumarate + L-Arginine (R01086, EC 4.3.2.1). Catalysed by argininosuccinate lyase: PCC21_001800.

[Cysteine biosynthesis, serine => cysteine (module M00021, complete in this genome)]
1. L-Serine => O-Acetyl-L-serine. L-Serine + Acetyl-CoA <=> O-Acetyl-L-serine + CoA (R00586, EC 2.3.1.30). Catalysed by serine O-acetyltransferase: PCC21_001630.
2. O-Acetyl-L-serine + Hydrogen sulfide => L-Cysteine. O-Acetyl-L-serine + Hydrogen sulfide <=> L-Cysteine + Acetate (R00897, EC 2.5.1.47). Catalysed by cysteine synthase: PCC21_007980, PCC21_010880.

[Isoleucine biosynthesis, pyruvate => 2-oxobutanoate (module M00535, partly present)]
1. Pyruvate => (R)-2-Methylmalate. Reaction R07399. No gene is listed for this step.
2. (R)-2-Methylmalate => 2-Methylmaleate. (R)-2-Methylmalate <=> 2-Methylmaleate + H2O (R03896, EC 4.2.1.35). Catalysed by 3-isopropylmalate/(R)-2-methylmalate dehydratase large subunit: PCC21_036040; 3-isopropylmalate/(R)-2-methylmalate dehydratase small subunit: PCC21_036050.
3. 2-Methylmaleate => D-erythro-3-Methylmalate. 2-Methylmaleate + H2O <=> D-erythro-3-Methylmalate (R03898, EC 4.2.1.35). Catalysed by 3-isopropylmalate/(R)-2-methylmalate dehydratase large subunit: PCC21_036040; 3-isopropylmalate/(R)-2-methylmalate dehydratase small subunit: PCC21_036050.
4. D-erythro-3-Methylmalate => 2-Oxobutanoate. 2-Oxobutanoate + CO2 + NADH + H+ <=> D-erythro-3-Methylmalate + NAD+ (R00994, EC 1.1.1.85). Catalysed by 3-isopropylmalate dehydrogenase: PCC21_036030.

[Cysteine biosynthesis, methionine => cysteine (module M00609, partly present)]
1. L-Methionine => S-Adenosyl-L-methionine. Orthophosphate + Diphosphate + S-Adenosyl-L-methionine <=> ATP + L-Methionine + H2O (R00177, EC 2.5.1.6). Catalysed by S-adenosylmethionine synthetase: PCC21_036940.
2. S-Adenosyl-L-methionine => S-Adenosyl-L-homocysteine. Reaction R10404. No gene is listed for this step.
3. S-Adenosyl-L-homocysteine => S-Ribosyl-L-homocysteine. S-Adenosyl-L-homocysteine + H2O <=> S-Ribosyl-L-homocysteine + Adenine (R00194, EC 3.2.2.9). Catalysed by adenosylhomocysteine nucleosidase: PCC21_031340.
4. S-Ribosyl-L-homocysteine => L-Homocysteine. S-Ribosyl-L-homocysteine <=> (S)-4,5-Dihydroxypentane-2,3-dione + L-Homocysteine (R01291, EC 4.4.1.21). Catalysed by S-ribosylhomocysteine lyase: PCC21_031950.
5. L-Homocysteine => L-Cystathionine. Reaction R10305. No gene is listed for this step.
6. L-Cystathionine => L-Cysteine. Reaction R01001. No gene is listed for this step.

[Formaldehyde assimilation, ribulose monophosphate pathway (module M00345, partly present)]
1. D-Ribulose 5-phosphate + Formaldehyde <=> D-arabino-Hex-3-ulose 6-phosphate. Reaction R05338. No gene is listed for this step.
2. D-arabino-Hex-3-ulose 6-phosphate <=> D-Fructose 6-phosphate. Reaction R05339. No gene is listed for this step.
3. D-Fructose 6-phosphate <=> D-Fructose 1,6-bisphosphate. ATP + D-Fructose 6-phosphate <=> ADP + D-Fructose 1,6-bisphosphate (R00756, EC 2.7.1.11). Catalysed by 6-phosphofructokinase 1: PCC21_020170, PCC21_040690.
4. D-Fructose 1,6-bisphosphate <=> D-Glyceraldehyde 3-phosphate. D-Fructose 1,6-bisphosphate <=> Glycerone phosphate + D-Glyceraldehyde 3-phosphate (R01068, EC 4.1.2.13). Catalysed by fructose-bisphosphate aldolase, class II: PCC21_003370, PCC21_003380, PCC21_036860.

[Further reactions]
  N-Acetyl-L-citrulline => L-Citrulline. N-Acetyl-L-citrulline + H2O <=> Acetate + L-Citrulline (R09107, EC 3.5.1.16). Catalysed by acetylornithine deacetylase: PCC21_001770.
  L-Threonine => 2-Oxobutanoate. L-Threonine <=> 2-Oxobutanoate + Ammonia (R00996, EC 4.3.1.19). Catalysed by threonine dehydratase: PCC21_014760, PCC21_040080.
  O-Phospho-L-homoserine => L-Threonine. O-Phospho-L-homoserine + H2O <=> L-Threonine + Orthophosphate (R01466, EC 4.2.3.1). Catalysed by threonine synthase: PCC21_036620.
  Prephenate => L-Arogenate. Oxaloacetate + L-Arogenate <=> L-Aspartate + Prephenate (R01731, EC 2.6.1.57). Catalysed by aromatic-amino-acid transaminase: PCC21_034940.
  L-Arogenate => L-Phenylalanine. L-Arogenate <=> L-Phenylalanine + H2O + CO2 (R00691, EC 4.2.1.51). Catalysed by chorismate mutase / prephenate dehydratase: PCC21_031820.
  L-Serine + L-Homocysteine => L-Cystathionine. L-Serine + L-Homocysteine <=> L-Cystathionine + H2O (R01290, EC 4.2.1.22). Catalysed by cystathionine beta-synthase: PCC21_038950.
  D-Ribose 5-phosphate => 5-Phospho-alpha-D-ribose 1-diphosphate. ATP + D-Ribose 5-phosphate <=> AMP + 5-Phospho-alpha-D-ribose 1-diphosphate (R01049, EC 2.7.6.1). Catalysed by ribose-phosphate pyrophosphokinase: PCC21_021600.
  L-Aspartate 4-semialdehyde => L-2,4-Diaminobutanoate. L-Glutamate + L-Aspartate 4-semialdehyde <=> 2-Oxoglutarate + L-2,4-Diaminobutanoate (R06977, EC 2.6.1.76). Catalysed by diaminobutyrate-2-oxoglutarate transaminase: PCC21_021200.
  3-Methyl-2-oxobutanoic acid => alpha-Isopropylmalate. alpha-Isopropylmalate + CoA <=> Acetyl-CoA + 3-Methyl-2-oxobutanoic acid + H2O (R01213, EC 2.3.3.13). Catalysed by 2-isopropylmalate synthase: PCC21_002530, PCC21_036020.
  alpha-Isopropylmalate => (2R,3S)-3-Isopropylmalate. (2R,3S)-3-Isopropylmalate <=> alpha-Isopropylmalate (R10170, EC 4.2.1.33). Catalysed by 3-isopropylmalate/(R)-2-methylmalate dehydratase large subunit: PCC21_036040; 3-isopropylmalate/(R)-2-methylmalate dehydratase small subunit: PCC21_036050.
  (2R,3S)-3-Isopropylmalate => 4-Methyl-2-oxopentanoate. (2R,3S)-3-Isopropylmalate + NAD+ <=> 4-Methyl-2-oxopentanoate + CO2 + NADH + H+ (R10052, EC 1.1.1.85). Catalysed by 3-isopropylmalate dehydrogenase: PCC21_036030.
  L-Aspartate <=> Oxaloacetate. L-Aspartate + 2-Oxoglutarate <=> Oxaloacetate + L-Glutamate (R00355, EC 2.6.1.1). Catalysed by aspartate aminotransferase: PCC21_017900.
  L-Aspartate => L-Asparagine. ATP + L-Aspartate + Ammonia <=> AMP + Diphosphate + L-Asparagine (R00483, EC 6.3.1.1). Catalysed by aspartate--ammonia ligase: PCC21_042510.
  L-Aspartate => L-Asparagine. ATP + L-Aspartate + L-Glutamine + H2O <=> AMP + Diphosphate + L-Asparagine + L-Glutamate (R00578, EC 6.3.5.4). Catalysed by asparagine synthase (glutamine-hydrolysing): PCC21_012300.
  L-Glutamate => L-Glutamine. ATP + L-Glutamate + Ammonia <=> ADP + Orthophosphate + L-Glutamine (R00253, EC 6.3.1.2). Catalysed by glutamine synthetase: PCC21_000160.
  L-Glutamine => L-Glutamate. 2 L-Glutamate + NADP+ <=> L-Glutamine + 2-Oxoglutarate + NADPH + H+ (R00114, EC 1.4.1.13). Catalysed by glutamate synthase (NADPH) large chain: PCC21_003130; glutamate synthase (NADPH) small chain: PCC21_003120.
  Glycine <=> L-Serine. 5,10-Methylenetetrahydrofolate + Glycine + H2O <=> Tetrahydrofolate + L-Serine (R00945, EC 2.1.2.1). Catalysed by glycine hydroxymethyltransferase: PCC21_030820, PCC21_038260.
  L-Serine => Pyruvate. L-Serine <=> Pyruvate + Ammonia (R00220, EC 4.3.1.17, 4.3.1.19). Catalysed by L-serine dehydratase: PCC21_019900, PCC21_029780; threonine dehydratase: PCC21_014760, PCC21_040080.
  2-Oxoglutarate <=> L-Glutamate. L-Alanine + 2-Oxoglutarate <=> Pyruvate + L-Glutamate (R00258, EC 2.6.1.2). Catalysed by alanine-synthesizing transaminase: PCC21_028420.
  (S)-1-Pyrroline-5-carboxylate => L-Proline. L-Proline + NAD+ <=> (S)-1-Pyrroline-5-carboxylate + NADH + H+ (R01248, EC 1.5.1.2). Catalysed by pyrroline-5-carboxylate reductase: PCC21_034550.
  O-Phospho-L-serine => L-Cysteine. O-Phospho-L-serine + Hydrogen sulfide <=> L-Cysteine + Orthophosphate (R07274, EC 2.5.1.47). Catalysed by cysteine synthase: PCC21_007980, PCC21_010880.
  O-Acetyl-L-serine => S-Sulfo-L-cysteine. O-Acetyl-L-serine + Thiosulfate <=> S-Sulfo-L-cysteine + Acetate (R03132, EC 2.5.1.144). Catalysed by S-sulfo-L-cysteine synthase (O-acetyl-L-serine-dependent): PCC21_007900.
  L-Histidinol => L-Histidine. L-Histidinol + 2 NAD+ + H2O <=> L-Histidine + 2 NADH + 2 H+ (R01158, EC 1.1.1.23). Catalysed by histidinol dehydrogenase: PCC21_017510.
  L-Leucine <=> 4-Methyl-2-oxopentanoate. L-Leucine + 2-Oxoglutarate <=> 4-Methyl-2-oxopentanoate + L-Glutamate (R01090, EC 2.6.1.42). Catalysed by branched-chain amino acid aminotransferase: PCC21_027620, PCC21_040100.

[Modules complete in this genome]
  Valine/isoleucine biosynthesis, pyruvate => valine / 2-oxobutanoate => isoleucine (M00019)
  Serine biosynthesis, glycerate-3P => serine (M00020)
  Cysteine biosynthesis, serine => cysteine (M00021)
  Shikimate pathway, phosphoenolpyruvate + erythrose-4P => chorismate (M00022)
  Tryptophan biosynthesis, chorismate => tryptophan (M00023)
  Phenylalanine biosynthesis, chorismate => phenylpyruvate => phenylalanine (M00024)
  Tyrosine biosynthesis, chorismate => HPP => tyrosine (M00025)
  Histidine biosynthesis, PRPP => histidine (M00026)
  Ornithine biosynthesis, glutamate => ornithine (M00028)
  Citrate cycle, first carbon oxidation, oxaloacetate => 2-oxoglutarate (M00010)
  Glycolysis, core module involving three-carbon compounds (M00002)
  PRPP biosynthesis, ribose-5P => PRPP (M00005)
  Pentose phosphate pathway, non-oxidative phase, fructose-6P => ribose-5P (M00007)
  Proline biosynthesis, glutamate => proline (M00015)
  Lysine biosynthesis, succinyl-DAP pathway, aspartate => lysine (M00016)
  Methionine biosynthesis, aspartate => homoserine => methionine (M00017)
  Threonine biosynthesis, aspartate => homoserine => threonine (M00018)
  Isoleucine biosynthesis, threonine => 2-oxobutanoate => isoleucine (M00570)
  Leucine biosynthesis, 2-oxoisovalerate => 2-oxoisocaproate (M00432)
  Arginine biosynthesis, ornithine => arginine (M00844)
